KBase model GCF_000214355.1: Alternate Carbon Metabolism
Organism: Leadbettera azotonutricia ZAS-9
3 reactions and 7 genes.
The model file names no subsystems; reactions are grouped by the subsystem or pathway that their identifiers have in BiGG, VMH, KEGG or MetaCyc, so a group may be only a fragment of its pathway.

1. Lactose galactohydrolase, EC 3.2.1.108, 3.2.1.23
   H2O + LACT <-> D-Glucose + Galactose  (cytosol)
   Genes: TREAZ_RS14205 and TREAZ_RS05095 and TREAZ_RS02330 and TREAZ_RS02350

2. Amylomaltase (maltohexaose), EC 2.4.1.25
   Maltose + Maltohexaose <-> D-Glucose + Maltoheptaose  (cytosol)
   Genes: TREAZ_RS16605 and TREAZ_RS02480

3. D-Mannitol-1-phosphate:NAD+ 5-oxidoreductase, EC 1.1.1.17
   NAD + D-mannitol-1-phosphate <-> NADH + H+ + D-fructose-6-phosphate  (cytosol)
   Genes: TREAZ_RS10655

Genes: TREAZ_RS14205, TREAZ_RS05095, TREAZ_RS02330, TREAZ_RS02350, TREAZ_RS10655, TREAZ_RS16605, TREAZ_RS02480